Transport in an organism or community that the file does not name (part 2 of 2)
Subsystem of SRR9220429.asm1 (Gibbons-Lab/2021_microbiome_course_data), a genome-scale metabolic model of an organism or community that the file does not name. It holds 235 reactions and 267 genes.
The model file names no subsystems; reactions are grouped by the subsystem or pathway that their identifiers have in BiGG, VMH, KEGG or MetaCyc, so a group may be only a fragment of its pathway.

122. Laminoribiose transport via ABC-transporter
   ATP [cytosol] + H2O [cytosol] + Laminaribiose [extracellular space] → ADP [cytosol] + H+ [cytosol] + Laminaribiose [cytosol] + Phosphate [cytosol]
   Genes: (k141_1610_44 and k141_2005_32) or (k141_2006_105 and k141_2006_106 and k141_2006_107)

123. Tripeptide transport
   ATP [cytosol] + H2O [cytosol] + Lysine-glutamine-glycine tripeptide [extracellular space] → ADP [cytosol] + H+ [cytosol] + Lysine-glutamine-glycine tripeptide [cytosol] + Phosphate [cytosol]
   Genes: k141_1840_81

124. L lysine transport out via proton antiport reversible
   H+ [extracellular space] + L-Lysine [cytosol] → H+ [cytosol] + L-Lysine [extracellular space]
   Genes: k141_1626_59 or k141_1749_84

125. MALTHPabc
   ATP [cytosol] + H2O [cytosol] + Maltoheptaose [extracellular space] → ADP [cytosol] + H+ [cytosol] + Maltoheptaose [cytosol] + Phosphate [cytosol]
   Genes: k141_2006_107 and k141_2763_139

126. Maltohexaose transport via ABC system
   ATP [cytosol] + H2O [cytosol] + Maltohexaose [extracellular space] → ADP [cytosol] + H+ [cytosol] + Maltohexaose [cytosol] + Phosphate [cytosol]
   Genes: k141_2006_106 and k141_2006_107 and k141_2763_139

127. Maltotriose transport via ABC system, EC 3.6.3
   ATP [cytosol] + H2O [cytosol] + Maltotriose [extracellular space] → ADP [cytosol] + H+ [cytosol] + Maltotriose [cytosol] + Phosphate [cytosol]
   Genes: (k141_2006_105 and k141_2006_107) or (k141_2006_105 and k141_2006_106 and k141_2006_107) or (k141_2006_106 and k141_2006_107 and k141_2763_139)

128. Maltose transport via ABC system, EC 3.6.3.19
   ATP [cytosol] + H2O [cytosol] + Maltose [extracellular space] → ADP [cytosol] + H+ [cytosol] + Maltose [cytosol] + Phosphate [cytosol]
   Genes: k141_2006_107 or k141_2763_139 or k141_2763_140 or (k141_2006_105 and k141_2006_107) or (k141_2006_106 and k141_2006_107) or (k141_2006_106 and k141_2763_140) or (k141_2006_107 and k141_2763_139) or (k141_2006_105 and k141_2006_106 and k141_2006_107) or (k141_2006_107 and k141_2763_139 and k141_2763_141)

129. Maltose transport via PEP:Pyr PTS
   Maltose [extracellular space] + Phosphoenolpyruvate [cytosol] → Maltose 6'-phosphate [cytosol] + Pyruvate [cytosol]
   Genes: (k141_1840_95 and k141_2007_121) or (k141_2007_120 and k141_2695_42) or (k141_2007_120 and k141_2625_14 and k141_644_55)

130. L malate reversible transport via proton symport
   H+ [extracellular space] + L-Malate [extracellular space] → H+ [cytosol] + L-Malate [cytosol]
   Genes: k141_1362_5 or k141_2090_212 or k141_2162_12 or k141_283_68

131. Namalate symporter
   L-Malate [extracellular space] + Sodium [extracellular space] → L-Malate [cytosol] + Sodium [cytosol]
   Genes: k141_283_68

132. Na+/malate symporter
   L-Malate [extracellular space] + Sodium [extracellular space] → L-Malate [periplasm] + Sodium [periplasm]
   Genes: k141_2090_212

133. D-mannose transport via PEP:Pyr PTS
   D-Mannose [extracellular space] + Phosphoenolpyruvate [cytosol] → D-Mannose 6-phosphate [cytosol] + Pyruvate [cytosol]
   Genes: k141_2594_167 or (k141_122_18 and k141_122_19) or (k141_2007_120 and k141_2280_117) or (k141_2007_120 and k141_2428_82) or (k141_2007_120 and k141_2428_83) or (k141_2007_120 and k141_2428_84) or (k141_2428_82 and k141_2594_165) or (k141_122_18 and k141_122_19 and k141_2594_231) or (k141_2006_121 and k141_2428_82 and k141_2594_164) or (k141_2006_122 and k141_2428_82 and k141_2594_165) or (k141_2007_120 and k141_2280_117 and k141_644_55) or (k141_2006_122 and k141_2428_82 and k141_2428_84 and k141_2594_165)

134. Melibiose transport via ABC system (import)
   ATP [cytosol] + H2O [cytosol] + Melibiose [extracellular space] → ADP [cytosol] + H+ [cytosol] + Melibiose [cytosol] + Phosphate [cytosol]
   Genes: k141_2006_105 and k141_2006_106 and k141_2006_107

135. D-methionine transport via ABC system
   ATP [cytosol] + H2O [cytosol] + D-Methionine [extracellular space] → ADP [cytosol] + H+ [cytosol] + D-Methionine [cytosol] + Phosphate [cytosol]
   Genes: (k141_2322_59 and k141_2322_60) or (k141_2007_30 and k141_403_14 and k141_403_15) or (k141_2322_58 and k141_2322_59 and k141_2322_60) or (k141_2322_59 and k141_2322_60 and k141_2695_9)

136. L-Methionine S-oxide transport via ABC system
   ATP [cytosol] + H2O [cytosol] + L-Methionine Sulfoxide [extracellular space] → ADP [cytosol] + H+ [cytosol] + L-Methionine Sulfoxide [cytosol] + Phosphate [cytosol]
   Genes: k141_2322_59 or (k141_2322_58 and k141_2322_59)

137. L-Methionine R-oxide transport via ABC system
   ATP [cytosol] + H2O [cytosol] + L-methionine-R-sulfoxide [extracellular space] → ADP [cytosol] + H+ [cytosol] + L-methionine-R-sulfoxide [cytosol] + Phosphate [cytosol]
   Genes: k141_2322_59 or (k141_2322_58 and k141_2322_59)

138. L methionine R oxide transport via ABC system
   ATP [cytosol] + H2O [cytosol] + L methionine R oxide [extracellular space] → ADP [cytosol] + H+ [cytosol] + L methionine R oxide [cytosol] + Phosphate [cytosol]
   Genes: (k141_2007_30 and k141_403_14 and k141_403_15) or (k141_2322_58 and k141_2322_59 and k141_2322_60)

139. L methionine S oxide transport via ABC system
   ATP [cytosol] + H2O [cytosol] + L Methionine S oxide [extracellular space] → ADP [cytosol] + H+ [cytosol] + L Methionine S oxide [cytosol] + Phosphate [cytosol]
   Genes: (k141_2007_30 and k141_403_14 and k141_403_15) or (k141_2322_58 and k141_2322_59 and k141_2322_60)

140. L-methionine transport via ABC system
   ATP [cytosol] + H2O [cytosol] + L-Methionine [extracellular space] → ADP [cytosol] + H+ [cytosol] + L-Methionine [cytosol] + Phosphate [cytosol]
   Genes: k141_1043_2 or k141_2090_172 or k141_2322_59 or k141_403_14 or k141_403_15 or (k141_2322_58 and k141_2322_59) or (k141_2322_59 and k141_2322_60) or (k141_2007_30 and k141_403_14 and k141_403_15) or (k141_2322_58 and k141_2322_59 and k141_2322_60) or (k141_2322_59 and k141_2322_60 and k141_2695_9)

141. Mannitol transport via PEP:Pyr PTS
   D-Mannitol [extracellular space] + Phosphoenolpyruvate [cytosol] → D-Mannitol 1-phosphate [cytosol] + Pyruvate [cytosol]
   Genes: (k141_2007_120 and k141_654_3) or (k141_2280_119 and k141_654_3)

142. Methanesulfonate transport via ABC system
   ATP [cytosol] + H2O [cytosol] + Methanesulfonate [extracellular space] → ADP [cytosol] + H+ [cytosol] + Methanesulfonate [cytosol] + Phosphate [cytosol]
   Genes: k141_1765_6 and k141_310_95

143. NADH: quinone oxidoreductas, NQR-type
   4 H+ [cytosol] + Sodium [cytosol] + NADH [cytosol] + Ubiquinone-8 [cytosol] → 3 H+ [periplasm] + Sodium [periplasm] + NAD+ [cytosol] + Ubiquinol-8 [cytosol]
   Genes: k141_1840_84 and k141_3324_2

144. Sodium proton antiporter (H:NA is 2)
   2 H+ [extracellular space] + Sodium [cytosol] → 2 H+ [cytosol] + Sodium [extracellular space]
   Genes: k141_2602_2 or k141_2763_39 or (k141_2559_1 and k141_2602_2) or (k141_2763_39 and k141_851_1)

145. Nitrate transport in via proton symport
   H+ [extracellular space] + Nitrate [extracellular space] → H+ [cytosol] + Nitrate [cytosol]
   Genes: k141_2005_48 or k141_2007_188

146. Octadecanoate transport via proton symport
   H+ [periplasm] + Octadecanoate (n-C18:0) [periplasm] → H+ [cytosol] + Octadecanoate (n-C18:0) [cytosol]
   Genes: k141_2007_69

147. Octadecenoate transport via proton symport
   H+ [periplasm] + Octadecenoate (n-C18:1) [periplasm] → H+ [cytosol] + Octadecenoate (n-C18:1) [cytosol]
   Genes: k141_2007_69

148. L phenylalanine reversible transport via proton symport
   H+ [extracellular space] + L-Phenylalanine [extracellular space] → H+ [cytosol] + L-Phenylalanine [cytosol]
   Genes: k141_1362_72 or k141_501_29

149. PIMEtr
   Pimelate [extracellular space] → Pimelate [cytosol]

150. Phosphate transport via ABC system, EC 3.6.3.27
   ATP [cytosol] + H2O [cytosol] + Phosphate [extracellular space] → ADP [cytosol] + H+ [cytosol] + 2 Phosphate [cytosol]
   Genes: k141_2594_22 or k141_2695_80 or k141_2695_81 or k141_2695_82 or (k141_2090_171 and k141_2695_80) or (k141_2695_80 and k141_2695_81) or (k141_2695_80 and k141_2695_82) or (k141_2695_80 and k141_2695_81 and k141_2695_82)

151. Phosphate transport in/out via three Na+ symporter
   3 Sodium [extracellular space] + Phosphate [extracellular space] → 3 Sodium [cytosol] + Phosphate [cytosol]
   Genes: k141_1362_187 or k141_3015_1

152. Inorganic diphosphatase (sodium translocation)
   H2O [cytosol] + Sodium [cytosol] + Diphosphate [cytosol] → H+ [cytosol] + Sodium [extracellular space] + 2 Phosphate [cytosol]
   Genes: k141_1526_1 or k141_652_1

153. Diphosphate transport in via ABC system
   ATP [cytosol] + H2O [cytosol] + Diphosphate [extracellular space] → ADP [cytosol] + H+ [cytosol] + Phosphate [cytosol] + Diphosphate [cytosol]
   Genes: k141_2695_80

154. Diphosphate transporter,
   H+ [extracellular space] + Diphosphate [extracellular space] → H+ [cytosol] + Diphosphate [cytosol]
   Genes: k141_2594_22

155. Tripeptide Opp3 transport
   ATP [cytosol] + H2O [cytosol] + Proline-histidine-glutamine tripeptide [extracellular space] → ADP [cytosol] + H+ [cytosol] + Phosphate [cytosol] + Proline-histidine-glutamine tripeptide [cytosol]
   Genes: k141_2005_29 and k141_2005_30 and k141_2005_31 and k141_2005_32 and k141_2090_149

156. L-proline transport via ABC system
   ATP [cytosol] + H2O [cytosol] + L-Proline [extracellular space] → ADP [cytosol] + H+ [cytosol] + Phosphate [cytosol] + L-Proline [cytosol]
   Genes: k141_1043_2 or k141_2090_172 or k141_2280_74 or k141_2635_109 or k141_403_14 or k141_403_15 or (k141_2280_73 and k141_2280_74) or (k141_2569_24 and k141_2569_25)

157. Putrescine transport via ABC system, EC 3.6.3.31
   ATP [cytosol] + H2O [cytosol] + Putrescine [extracellular space] → ADP [cytosol] + H+ [cytosol] + Phosphate [cytosol] + Putrescine [cytosol]
   Genes: k141_2090_77 or k141_2598_33 or k141_644_29 or (k141_644_29 and k141_644_31 and k141_644_32) or (k141_2090_75 and k141_2090_76 and k141_644_29 and k141_644_32) or (k141_2090_76 and k141_284_1 and k141_644_29 and k141_644_32) or (k141_2090_76 and k141_644_29 and k141_644_31 and k141_644_32) or (k141_2090_78 and k141_644_29 and k141_644_30 and k141_644_31)

158. Agmatine/putrescine antiporter (periplasm)
   Agmatine [periplasm] + Putrescine [cytosol] ⇌ Agmatine [cytosol] + Putrescine [periplasm]
   Genes: k141_283_105

159. Riboflavin transport in via proton symport
   H+ [extracellular space] + Riboflavin C17H20N4O6 [extracellular space] → H+ [cytosol] + Riboflavin C17H20N4O6 [cytosol]
   Genes: k141_201_2 and k141_3191_1

160. L-rhamnose transport (ATP-dependent)
   ATP [cytosol] + H2O [cytosol] + L-Rhamnose [extracellular space] → ADP [cytosol] + H+ [cytosol] + Phosphate [cytosol] + L-Rhamnose [cytosol]
   Genes: k141_2005_30 and k141_2726_55 and k141_2726_56

161. Salicin transport via PEP:Pyr PTS
   Phosphoenolpyruvate [cytosol] + Salicin [extracellular space] → Pyruvate [cytosol] + Salicin 6-phosphate [cytosol]
   Genes: k141_2007_120 or (k141_2007_120 and k141_2569_57)

162. SALCt
   Salicylate [extracellular space] ⇌ Salicylate [cytosol]

163. Tripeptide transport
   ATP [cytosol] + H2O [cytosol] + Serine-glutamine-glycine tripeptide [extracellular space] → ADP [cytosol] + H+ [cytosol] + Phosphate [cytosol] + Serine-glutamine-glycine tripeptide [cytosol]
   Genes: k141_1840_81 or (k141_2005_29 and k141_2005_30 and k141_2005_31 and k141_2005_32 and k141_2090_149)

164. L-serine transport via ABC system (periplasm)
   ATP [cytosol] + H2O [cytosol] + L-Serine [periplasm] → ADP [cytosol] + H+ [cytosol] + Phosphate [cytosol] + L-Serine [cytosol]
   Genes: k141_1765_42 and k141_2763_144 and k141_2763_145 and k141_2763_146

165. L serine reversible transport via proton symport
   H+ [extracellular space] + L-Serine [extracellular space] → H+ [cytosol] + L-Serine [cytosol]
   Genes: k141_1362_72 or k141_1626_32 or k141_2280_106 or k141_2569_139

166. SKMt2
   H+ [extracellular space] + Shikimate [extracellular space] → H+ [cytosol] + Shikimate [cytosol]
   Genes: k141_2162_7

167. Siderophore Mediated Iron Acquisition: Staphyloferrin A transport via ABC
   ATP [cytosol] + H2O [cytosol] + Iron bound extracellular staphyloferrin B [extracellular space] → ADP [cytosol] + Fe2+ [cytosol] + H+ [cytosol] + Phosphate [cytosol] + Staphyloferrin B [cytosol]
   Genes: k141_2594_61 and k141_283_89 and k141_283_91

168. STFRNBt
   Staphyloferrin B [cytosol] → Staphyloferrin B [extracellular space]

169. Siderophore Mediated Iron Acquisition: Staphyloferrin B transport via ABC
   ATP [cytosol] + H2O [cytosol] + Iron bound extracellular staphyloferrin A [extracellular space] → ADP [cytosol] + Fe2+ [cytosol] + H+ [cytosol] + Phosphate [cytosol] + Staphyloferrin A [cytosol]
   Genes: k141_2322_14 and k141_2594_62 and k141_283_91

170. Siderophore Mediated Iron Acquisition: Staphyloferrin A export
   ATP [cytosol] + H2O [cytosol] + Staphyloferrin A [cytosol] → ADP [cytosol] + H+ [cytosol] + Phosphate [cytosol] + Staphyloferrin A [extracellular space]
   Genes: k141_2594_61 and k141_283_89 and k141_283_91

171. Sulfate transport in via proton symport
   H+ [extracellular space] + Sulfate [extracellular space] → H+ [cytosol] + Sulfate [cytosol]
   Genes: k141_1008_29 or k141_1573_1

172. Spermidine transport via ABC system, EC 3.6.3.31
   ATP [cytosol] + H2O [cytosol] + Spermidine [extracellular space] → ADP [cytosol] + H+ [cytosol] + Phosphate [cytosol] + Spermidine [cytosol]
   Genes: k141_284_1 or k141_644_29 or (k141_644_29 and k141_644_31 and k141_644_32) or (k141_2090_75 and k141_2090_76 and k141_644_29 and k141_644_32) or (k141_2090_76 and k141_644_29 and k141_644_31 and k141_644_32) or (k141_2090_78 and k141_644_29 and k141_644_30 and k141_644_31)

173. Sucrose ABC transporter (periplasm)
   ATP [cytosol] + H2O [cytosol] + Sucrose [periplasm] → ADP [cytosol] + H+ [cytosol] + Phosphate [cytosol] + Sucrose [cytosol]
   Genes: k141_2006_104 and k141_2006_106

174. Sucrose transport via PEP:Pyr PTS
   Phosphoenolpyruvate [cytosol] + Sucrose [extracellular space] → Pyruvate [cytosol] + Sucrose 6-phosphate [cytosol]
   Genes: k141_1362_104 or k141_2007_120 or (k141_1362_104 and k141_2007_120) or (k141_2007_120 and k141_2007_132)

175. Sulfoacetate transport via ABC system
   ATP [cytosol] + H2O [cytosol] + Sulfoacetate [extracellular space] → ADP [cytosol] + H+ [cytosol] + Phosphate [cytosol] + Sulfoacetate [cytosol]
   Genes: k141_1765_6 and k141_310_95

176. Sulfate transport via ABC system, EC 3.6.3.25
   ATP [cytosol] + H2O [cytosol] + Sulfate [extracellular space] → ADP [cytosol] + H+ [cytosol] + Phosphate [cytosol] + Sulfate [cytosol]
   Genes: k141_1573_1 or k141_2007_125 or (k141_2007_126 and k141_2090_217) or (k141_2007_126 and k141_501_72) or (k141_2090_217 and k141_2090_218) or (k141_2090_218 and k141_501_72) or (k141_2007_125 and k141_2007_126 and k141_2007_127 and k141_2008_70)

177. Sulfur diffusion
   Sulfur [extracellular space] ⇌ Sulfur [cytosol]
   Genes: none (spontaneous)

178. Tartrate/succinate antiporter
   Succinate [cytosol] + L-tartrate [extracellular space] ⇌ Succinate [extracellular space] + L-tartrate [cytosol]
   Genes: k141_1362_178

179. Taurine transport via ABC system, EC 3.6.3.36
   ATP [cytosol] + H2O [cytosol] + Taurine [extracellular space] → ADP [cytosol] + H+ [cytosol] + Phosphate [cytosol] + Taurine [cytosol]
   Genes: k141_1765_5 or k141_1765_6 or k141_1765_7 or (k141_1765_6 and k141_310_95) or (k141_310_93 and k141_310_95 and k141_310_96)

180. Thymidine transport in via proton symport
   H+ [extracellular space] + Thymidine [extracellular space] → H+ [cytosol] + Thymidine [cytosol]
   Genes: k141_2007_103 or k141_2280_111 or k141_2280_114

181. Thiamine transport via ABC system
   ATP [cytosol] + H2O [cytosol] + Thiamin [extracellular space] → ADP [cytosol] + H+ [cytosol] + Phosphate [cytosol] + Thiamin [cytosol]
   Genes: k141_2090_161 or k141_3086_1

182. L threonine reversible transport via proton symport
   H+ [extracellular space] + L-Threonine [extracellular space] → H+ [cytosol] + L-Threonine [cytosol]
   Genes: k141_1362_72

183. Trehalose  transport via ABC system
   ATP [cytosol] + H2O [cytosol] + Trehalose [extracellular space] → ADP [cytosol] + H+ [cytosol] + Phosphate [cytosol] + Trehalose [cytosol]
   Genes: (k141_2006_105 and k141_2006_107) or (k141_2006_107 and k141_2763_139)

184. Trehalose transport via PEP:Pyr PTS, EC 2.7.1.69
   Phosphoenolpyruvate [cytosol] + Trehalose [extracellular space] → Pyruvate [cytosol] + Alpha,alpha'-Trehalose 6-phosphate [cytosol]
   Genes: (k141_1362_104 and k141_2007_120) or (k141_1840_95 and k141_644_55) or (k141_2007_120 and k141_2569_57)

185. L tryptophan reversible transport via proton symport
   H+ [extracellular space] + L-Tryptophan [extracellular space] → H+ [cytosol] + L-Tryptophan [cytosol]
   Genes: k141_1362_72 or k141_501_29

186. Thiosulfate permease
   H+ [extracellular space] + Thiosulfate [extracellular space] → H+ [cytosol] + Thiosulfate [cytosol]
   Genes: k141_403_113

187. Thiosulfate transport via ABC system, EC 3.6.3.25
   ATP [cytosol] + H2O [cytosol] + Thiosulfate [extracellular space] → ADP [cytosol] + H+ [cytosol] + Phosphate [cytosol] + Thiosulfate [cytosol]
   Genes: (k141_2007_126 and k141_2090_217) or (k141_2007_126 and k141_501_72) or (k141_2090_217 and k141_2090_218) or (k141_2090_218 and k141_501_72) or (k141_2007_125 and k141_2007_126 and k141_2007_127 and k141_2008_70)

188. Tetradecanoate transport via proton symport
   H+ [periplasm] + Tetradecanoate (n-C14:0) [periplasm] → H+ [cytosol] + Tetradecanoate (n-C14:0) [cytosol]
   Genes: k141_2007_70

189. Tetracyline/H+ Antiport
   H+ [extracellular space] + Tetracycline [cytosol] → H+ [cytosol] + Tetracycline [extracellular space]
   Genes: k141_644_102

190. L tyrosine reversible transport via proton symport
   H+ [extracellular space] + L-Tyrosine [extracellular space] → H+ [cytosol] + L-Tyrosine [cytosol]
   Genes: k141_1362_72 or k141_501_29

191. Urate permease
   H+ [extracellular space] + Urate [extracellular space] → H+ [cytosol] + Urate [cytosol]
   Genes: k141_1749_51

192. Uracil transport in via proton symport
   H+ [extracellular space] + Uracil [extracellular space] → H+ [cytosol] + Uracil [cytosol]
   Genes: k141_1749_51 or k141_2007_193 or k141_2171_12 or k141_310_39

193. L-valine transport via ABC system
   ATP [cytosol] + H2O [cytosol] + L-Valine [extracellular space] → ADP [cytosol] + H+ [cytosol] + Phosphate [cytosol] + L-Valine [cytosol]
   Genes: k141_1043_2 or k141_2090_172 or k141_403_14 or k141_403_15 or (k141_2763_144 and k141_2763_145 and k141_2763_146 and k141_2763_147)

194. L valine reversible transport via proton symport
   H+ [extracellular space] + L-Valine [extracellular space] → H+ [cytosol] + L-Valine [cytosol]
   Genes: k141_2635_9 or k141_3409_1

195. Xanthine transport in via proton symport
   H+ [extracellular space] + Xanthine [extracellular space] → H+ [cytosol] + Xanthine [cytosol]
   Genes: k141_1749_46 or k141_1749_51 or k141_654_59

196. Xylotriose ABC transport
   ATP [cytosol] + H2O [cytosol] + Xylotriose [extracellular space] → ADP [cytosol] + H+ [cytosol] + Phosphate [cytosol] + Xylotriose [cytosol]
   Genes: k141_1610_44

197. Oligo-xylan ABC transport
   ATP [cytosol] + H2O [cytosol] + Xylan (4 backbone units, 1 glcur side chain) [extracellular space] → ADP [cytosol] + H+ [cytosol] + Phosphate [cytosol] + Xylan (4 backbone units, 1 glcur side chain) [cytosol]
   Genes: k141_1610_44 or (k141_1610_43 and k141_2005_30 and k141_2280_129 and k141_2726_55 and k141_2726_56)

198. Xylobiose ABC transport
   ATP [cytosol] + H2O [cytosol] + Xylobiose [extracellular space] → ADP [cytosol] + H+ [cytosol] + Phosphate [cytosol] + Xylobiose [cytosol]
   Genes: k141_1610_44

199. D-xylose transport via ABC system
   ATP [cytosol] + H2O [cytosol] + D-Xylose [extracellular space] → ADP [cytosol] + H+ [cytosol] + Phosphate [cytosol] + D-Xylose [cytosol]
   Genes: k141_1610_44 or (k141_2695_104 and k141_2695_105) or (k141_1610_43 and k141_2005_30 and k141_2280_129 and k141_2726_55 and k141_2726_56)

200. D-xylose transport in via proton symport
   H+ [extracellular space] + D-Xylose [extracellular space] → H+ [cytosol] + D-Xylose [cytosol]
   Genes: k141_2006_108 or k141_3104_28

201. Facilitated diffusion
   Folate [extracellular space] → Folate [cytosol]
   Genes: k141_201_2 and k141_3191_1

202. Acetoin transport via ABC system
   R Acetoin [extracellular space] + ATP [cytosol] + H2O [cytosol] → R Acetoin [cytosol] + ADP [cytosol] + H+ [cytosol] + Phosphate [cytosol]
   Genes: k141_644_39 or (k141_1715_2 and k141_2090_188)

203. Acetoin efflux  via ABC system
   R Acetoin [cytosol] + ATP [cytosol] + H2O [cytosol] → R Acetoin [extracellular space] + ADP [cytosol] + H+ [cytosol] + Phosphate [cytosol]
   Genes: k141_1715_2 and k141_2090_188

204. Arginineornithine antiporter
   L-Arginine [extracellular space] + L Ornithine [cytosol] ⇌ L-Arginine [cytosol] + L Ornithine [extracellular space]
   Genes: k141_1840_111

205. Ornithine transport in via proton symport
   H+ [extracellular space] + L Ornithine [extracellular space] → H+ [cytosol] + L Ornithine [cytosol]
   Genes: k141_1840_111

206. Cadminum transport out via antiport
   Cadmium [cytosol] + H+ [extracellular space] + Potassium [extracellular space] → Cadmium [extracellular space] + H+ [cytosol] + Potassium [cytosol]
   Genes: k141_2082_3

207. Potassium transport via uniport (facilitated diffusion)
   Potassium [extracellular space] ⇌ Potassium [cytosol]
   Genes: k141_2005_24 or k141_250_3 or k141_929_11

208. NAKtr
   Potassium [cytosol] + Sodium [extracellular space] → Potassium [extracellular space] + Sodium [cytosol]
   Genes: k141_2635_90

209. Potassium ABC transporter, EC 3.6.3.10, 3.6.3.12
   ATP [cytosol] + H2O [cytosol] + Potassium [extracellular space] → ADP [cytosol] + H+ [cytosol] + Potassium [cytosol] + Phosphate [cytosol]
   Genes: k141_1391_2 or k141_283_3 or k141_283_4 or (k141_283_3 and k141_283_4 and k141_283_5) or (k141_283_3 and k141_283_4 and k141_3156_4)

210. Ammonium transport out via K+ antiport
   Potassium [cytosol] + Ammonium [extracellular space] → Potassium [extracellular space] + Ammonium [cytosol]
   Genes: k141_2635_64

211. Zinc transport out via antiport
   H+ [extracellular space] + Potassium [extracellular space] + Zinc [cytosol] → H+ [cytosol] + Potassium [cytosol] + Zinc [extracellular space]
   Genes: k141_2082_3

212. Zinc transport via ABC system, EC 3.6.3.5
   ATP [cytosol] + H2O [cytosol] + Zinc [extracellular space] → ADP [cytosol] + H+ [cytosol] + Phosphate [cytosol] + Zinc [cytosol]
   Genes: k141_2763_159 or (k141_2428_38 and k141_2428_39) or (k141_2428_39 and k141_2643_4) or (k141_2428_39 and k141_2819_2) or (k141_2428_39 and k141_403_65) or (k141_2643_6 and k141_2819_2) or (k141_2428_39 and k141_2428_40 and k141_2819_2) or (k141_1840_200 and k141_2763_166 and k141_2763_167 and k141_2763_168 and k141_2763_169)

213. Choline transport via ABC system
   ATP [cytosol] + Choline [extracellular space] + H2O [cytosol] → ADP [cytosol] + Choline [cytosol] + H+ [cytosol] + Phosphate [cytosol]
   Genes: k141_2280_74 or (k141_2280_73 and k141_2280_74) or (k141_2280_74 and k141_2280_76 and k141_2569_24)

214. T00114b
   ATP [cytosol] + Choline [cytosol] + H2O [cytosol] → ADP [cytosol] + Choline [extracellular space] + H+ [cytosol] + Phosphate [cytosol]
   Genes: k141_2280_74

215. Cobalt (Co+2) transport via diffusion (extracellular to cytoplasm)
   Co2+ [cytosol] ⇌ Co2+ [extracellular space]
   Genes: k141_2008_67 or k141_233_1 or k141_2497_3 or k141_3101_1

216. Cobalt transport via ABC system
   ATP [cytosol] + Co2+ [extracellular space] + H2O [cytosol] → ADP [cytosol] + Co2+ [cytosol] + H+ [cytosol] + Phosphate [cytosol]
   Genes: k141_201_2 or k141_2090_161 or k141_2280_160 or (k141_1840_200 and k141_2763_166 and k141_2763_167 and k141_2763_168 and k141_2763_169)

217. Copper transport via ABC system, EC 3.6.3.4
   ATP [cytosol] + Copper [extracellular space] + H2O [cytosol] → ADP [cytosol] + Copper [cytosol] + H+ [cytosol] + Phosphate [cytosol]
   Genes: k141_2635_95

218. Copper export via ATPase, EC 3.6.3.4
   ATP [cytosol] + Copper [cytosol] + H2O [cytosol] → ADP [cytosol] + Copper [extracellular space] + H+ [cytosol] + Phosphate [cytosol]
   Genes: k141_2635_95

219. LACLt2
   L-Lactate [extracellular space] ⇌ L-Lactate [cytosol]
   Genes: k141_654_10

220. L LACt3
   H+ [extracellular space] + L-Lactate [cytosol] → H+ [cytosol] + L-Lactate [extracellular space]
   Genes: k141_1840_159

221. Malate HNa lactate antiporter
   2 H+ [extracellular space] + L-Lactate [cytosol] + L-Malate [extracellular space] + Sodium [cytosol] → 2 H+ [cytosol] + L-Lactate [extracellular space] + L-Malate [cytosol] + Sodium [extracellular space]
   Genes: k141_851_1

222. Magnesium transport via ABC system, EC 3.6.3.2
   ATP [cytosol] + H2O [cytosol] + Magnesium [extracellular space] → ADP [cytosol] + H+ [cytosol] + Magnesium [cytosol] + Phosphate [cytosol]
   Genes: k141_1362_106 or k141_3101_1

223. Magnesium transport in/out via permease (no H+)
   Magnesium [cytosol] ⇌ Magnesium [extracellular space]
   Genes: k141_1537_43 or k141_2008_67 or k141_233_1 or k141_2497_3 or k141_3101_1

224. Manganese transport via ABC system, EC 3.6.3.35
   ATP [cytosol] + H2O [cytosol] + Manganese [extracellular space] → ADP [cytosol] + H+ [cytosol] + Manganese [cytosol] + Phosphate [cytosol]
   Genes: k141_2006_81 or (k141_2428_39 and k141_2819_2) or (k141_2643_5 and k141_2643_6) or (k141_2090_222 and k141_2643_4 and k141_2643_7) or (k141_2428_39 and k141_2643_5 and k141_2643_7)

225. T0034b, EC 3.6.3.35
   ATP [cytosol] + H2O [cytosol] + Manganese [cytosol] → ADP [cytosol] + H+ [cytosol] + Manganese [extracellular space] + Phosphate [cytosol]
   Genes: k141_2428_38

226. Manganese transport in via proton symport
   H+ [extracellular space] + Manganese [extracellular space] → H+ [cytosol] + Manganese [cytosol]
   Genes: k141_2007_102

227. Mn2t
   2 H+ [extracellular space] + Manganese [cytosol] → 2 H+ [cytosol] + Manganese [extracellular space]
   Genes: k141_2007_102

228. Molybdate transport via ABC system, EC 3.6.3.29
   ATP [cytosol] + H2O [cytosol] + Molybdate [extracellular space] → ADP [cytosol] + H+ [cytosol] + Molybdate [cytosol] + Phosphate [cytosol]
   Genes: k141_2090_217 or k141_2090_218 or (k141_1840_6 and k141_2090_218) or (k141_2007_126 and k141_2090_217) or (k141_2007_126 and k141_501_72) or (k141_2090_217 and k141_2090_218) or (k141_2090_218 and k141_2090_219) or (k141_2090_218 and k141_501_72) or (k141_2090_217 and k141_2090_218 and k141_2090_219)

229. T06232b, EC 3.6.3.29
   ATP [cytosol] + H2O [cytosol] + Molybdate [cytosol] → ADP [cytosol] + H+ [cytosol] + Molybdate [extracellular space] + Phosphate [cytosol]
   Genes: k141_1840_6 and k141_2090_218

230. Nickel transport via ABC system, EC 3.6.3.24
   ATP [cytosol] + H2O [cytosol] + Nickel [extracellular space] → ADP [cytosol] + H+ [cytosol] + Nickel [cytosol] + Phosphate [cytosol]
   Genes: k141_2322_60 or (k141_1610_43 and k141_2280_129 and k141_2763_168) or (k141_2090_147 and k141_2763_166 and k141_2763_168 and k141_2763_169) or (k141_1840_200 and k141_2763_166 and k141_2763_167 and k141_2763_168 and k141_2763_169)

231. Nickel transport in/out via permease(noH+)
   Nickel [cytosol] ⇌ Nickel [extracellular space]
   Genes: k141_2497_3

232. Nitrite transport in via proton symport, reversible
   H+ [extracellular space] + Nitrite [extracellular space] → H+ [cytosol] + Nitrite [cytosol]
   Genes: k141_2005_48 or k141_2007_188 or k141_2763_56

233. Nitrite transport out via proton antiport
   H+ [extracellular space] + Nitrite [cytosol] → H+ [cytosol] + Nitrite [extracellular space]
   Genes: k141_2763_56

234. D-ribose transport via ABC system, EC 3.6.3.17
   ATP [cytosol] + H2O [cytosol] + D-Ribose [extracellular space] → ADP [cytosol] + H+ [cytosol] + Phosphate [cytosol] + D-Ribose [cytosol]
   Genes: k141_2763_140 or (k141_2006_107 and k141_2763_139) or (k141_2695_104 and k141_2695_105) or (k141_1765_44 and k141_2695_105 and k141_2726_30) or (k141_2006_107 and k141_2763_139 and k141_2763_141) or (k141_2695_104 and k141_2695_105 and k141_2695_106) or (k141_2695_103 and k141_2695_104 and k141_2695_105 and k141_2695_106)

235. D ribose transport out via ABC system
   ATP [cytosol] + H2O [cytosol] + D-Ribose [cytosol] → ADP [cytosol] + H+ [cytosol] + Phosphate [cytosol] + D-Ribose [extracellular space]
   Genes: k141_2695_103 and k141_2695_104 and k141_2695_105 and k141_2695_106